AGORA2 Pseudomonas aeruginosa 9BR: NAD metabolism
Organism: Pseudomonas aeruginosa 9BR
22 reactions and 33 genes.
Reactions are grouped by the subsystem they have in other AGORA2 strains.

1. L-aspartate oxidase, EC 1.4.3.16
   L-aspartate + H2O + O2 -> Hydrogen peroxide + Ammonium + Oxaloacetate  (cytoplasm)
   Genes: WP_003114182.1 or GW5_RS0104190

2. L-aspartate oxidase, EC 1.4.3.16
   L-aspartate + Fumarate -> H+ + Iminoaspartate + Succinate  (cytoplasm)

3. quinolinate synthase, EC 4.1.99.-
   Dihydroxyacetone phosphate + Iminoaspartate -> 2 H2O + phosphate + quinolinate(2-)  (cytoplasm)
   Genes: 1051005.3.1117.peg

4. Nicotinate-Nucleotide Diphosphorylase (Carboxylating), EC 2.4.2.19
   2 H+ + 5-Phospho-alpha-D-ribose 1-diphosphate + quinolinate(2-) -> CO2 + Nicotinate D-ribonucleotide + Diphosphate  (cytoplasm)
   Genes: 1051005.3.5163.peg

5. Nicotinate-Nucleotide Adenylyltransferase, EC 2.7.7.1, 2.7.7.18
   ATP + H+ + Nicotinate D-ribonucleotide -> Deamino-NAD+ + Diphosphate  (cytoplasm)
   Genes: 1051005.3.4619.peg or 1051005.3.5680_4.peg

6. NAD synthase (nh3), EC 6.3.1.5, 6.3.5.1
   ATP + Deamino-NAD+ + Ammonium -> AMP + H+ + NAD+ + Diphosphate  (cytoplasm)
   Genes: 1051005.3.5683.peg

7. NAD Synthase (Glutamine-Hydrolysing), EC 6.3.5.1
   ATP + Deamino-NAD+ + L-glutamine + H2O -> AMP + L-glutamate + H+ + NAD+ + Diphosphate  (cytoplasm)
   Genes: WP_019726609.1

8. Nicotinate-nucleotide dimethylbenzimidazole phosphoribosyltransferase, EC 2.4.2.21
   5,6-Dimethylbenzimidazole + Nicotinate D-ribonucleotide -> N1-(5-Phospho-alpha-D-ribosyl)-5,6-dimethylbenzimidazole + H+ + Nicotinate  (cytoplasm)
   Genes: GW5_RS0107140 or WP_004348778.1

9. NAPRTase, EC 2.4.2.11
   H+ + Nicotinate + 5-Phospho-alpha-D-ribose 1-diphosphate -> Nicotinate D-ribonucleotide + Diphosphate  (cytoplasm)
   Genes: GW5_RS0125165 or WP_003102657.1 or GW5_RS0128625 or WP_003099996.1

10. Nicotinate D-Ribonucleotide Phosphohydrolase, EC 3.1.3.-, 3.1.3.5
   H2O + Nicotinate D-ribonucleotide -> Nicotinate D-ribonucleoside + phosphate  (cytoplasm)
   Genes: WP_003118497.1

11. nucleotide phosphatase, EC 2.4.2.1
   H+ + Nicotinate + alpha-D-Ribose 1-phosphate <-> Nicotinate D-ribonucleoside + phosphate  (cytoplasm)
   Genes: GW5_RS0101610

12. Nicotinamide-D-Ribonucleotide Amidohydrolase, EC 3.5.1.42
   H2O + NMN <-> Ammonium + Nicotinate D-ribonucleotide  (cytoplasm)
   Genes: GW5_RS0131880 or GW5_RS0112380

13. L-aspartate oxidase, EC 1.4.3.16
   L-aspartate + O2 -> Hydrogen peroxide + H+ + Iminoaspartate  (cytoplasm)
   Genes: 1051005.3.835.peg

14. Aldehyde:Oxygen Oxidoreductase, EC 1.2.3.1
   1-methylnicotinamide + H2O + O2 -> N1-Methyl-4-Pyridone-5-Carboxamide + Hydrogen peroxide + H+  (cytoplasm)
   Genes: WP_019486275.1 or WP_019726909.1

15. Aldehyde:Oxygen Oxidoreductase, EC 1.2.3.1
   1-methylnicotinamide + H2O + O2 -> N1-Methyl-2-Pyridone-5-Carboxamide + Hydrogen peroxide + H+  (cytoplasm)
   Genes: WP_019486275.1 or WP_019726909.1

16. NAD Kinase, EC 2.7.1.23
   ATP + NAD+ -> ADP + H+ + NADP+  (cytoplasm)
   Genes: WP_003091343.1 or GW5_RS0118075

17. NAD kinase (dTTP), EC 2.7.1.23
   dTTP + NAD+ -> dTDP + H+ + NADP+  (cytoplasm)
   Genes: WP_003091343.1 or GW5_RS0118075

18. nicotinamide-nucleotide adenylyltransferase, EC 2.7.7.1, 2.7.7.18
   ATP + H+ + NMN -> NAD+ + Diphosphate  (cytoplasm)
   Genes: GW5_RS0128615 or GW5_RS0123250

19. NMN phosphatase, EC 3.1.3.2
   ADP + H+ + NMN -> ATP + N-Ribosylnicotinamide  (cytoplasm)
   Genes: GW5_RS0110700 or GW5_RS0126710

20. Purine-Nucleoside Phosphorylase, EC 2.4.2.-, 2.4.2.1
   phosphate + N-Ribosylnicotinamide <-> H+ + Nicotinamide + alpha-D-Ribose 1-phosphate  (cytoplasm)
   Genes: GW5_RS0101610

21. nicotinamidase, EC 3.5.1.19
   H2O + Nicotinamide -> Nicotinate + Ammonium  (cytoplasm)
   Genes: GW5_RS0128620

22. NAD(P) transhydrogenase (B-specific), EC 1.6.1.1
   NAD+ + NADPH <-> NADH + NADP+  (cytoplasm)
   Genes: WP_003091177.1 or GW5_RS0117600 or GW5_RS0101030 or GW5_RS0101025 or GW5_RS0101035

Genes: WP_003114182.1, GW5_RS0104190, 1051005.3.835.peg, WP_019486275.1, WP_019726909.1, WP_003091343.1, GW5_RS0118075, 1051005.3.5683.peg, WP_019726609.1, GW5_RS0125165, WP_003102657.1, GW5_RS0128625, WP_003099996.1, GW5_RS0128615, GW5_RS0123250, GW5_RS0110700, GW5_RS0126710, GW5_RS0128620, 1051005.3.4619.peg, 1051005.3.5680_4.peg, GW5_RS0107140, WP_004348778.1, 1051005.3.5163.peg, GW5_RS0101610, WP_003118497.1, 1051005.3.1117.peg, WP_003091177.1, GW5_RS0117600, GW5_RS0101030, GW5_RS0101025, GW5_RS0101035, GW5_RS0131880, GW5_RS0112380